A KEGG organism pathway
Organism: Psychrobacter sp. P2G3 (Prokaryotes > Bacteria > other Gammaproteobacteria > Psychrobacter)
Genes are placed on KEGG's reference pathway by orthology. The organism may not use every step.

Reaction sequence 1:
(1) L-Glutamate => gamma-L-Glutamyl-L-cysteine. ATP + L-Glutamate + L-Cysteine <=> ADP + Orthophosphate + gamma-L-Glutamyl-L-cysteine (R00894, EC 6.3.2.2). Catalysed by glutamate---cysteine ligase: AK823_00235.
(2) gamma-L-Glutamyl-L-cysteine => Glutathione. ATP + gamma-L-Glutamyl-L-cysteine + Glycine <=> ADP + Orthophosphate + Glutathione (R00497, EC 6.3.2.3). Catalysed by glutathione synthase: AK823_11180.

Further reactions:
- 5-Oxoproline => L-Glutamate. ATP + 5-Oxoproline + 2 H2O <=> ADP + Orthophosphate + L-Glutamate (R00251, EC 3.5.2.9). Catalysed by 5-oxoprolinase (ATP-hydrolysing) subunit A: AK823_05530, AK823_07260; 5-oxoprolinase (ATP-hydrolysing) subunit B: AK823_05520; 5-oxoprolinase (ATP-hydrolysing) subunit C: AK823_05525.
- NADPH + Glutathione disulfide => NADP+ + Glutathione. 2 Glutathione + NADP+ <=> Glutathione disulfide + NADPH + H+ (R00115, EC 1.8.1.7). Catalysed by glutathione reductase (NADPH): AK823_10840.
- Glutathione => Glutathione disulfide. Hydrogen peroxide + 2 Glutathione <=> Glutathione disulfide + 2 H2O (R00274, EC 1.11.1.9). Catalysed by glutathione peroxidase: AK823_04020.
- Glutathione => Cys-Gly + L-Glutamate. Glutathione + H2O <=> Cys-Gly + L-Glutamate (R00494, EC 3.4.19.13). Catalysed by gamma-glutamyltranspeptidase / glutathione hydrolase: ggt (AK823_06725).
- Cys-Gly => Glycine + L-Cysteine. Cys-Gly + H2O <=> L-Cysteine + Glycine (R00899, EC 3.4.11.1, 3.4.11.2). Catalysed by leucyl aminopeptidase: AK823_00280; aminopeptidase N: AK823_05785.
- Glutathione + L-Amino acid => (5-L-Glutamyl)-L-amino acid + Cys-Gly. Glutathione + L-Amino acid <=> Cys-Gly + (5-L-Glutamyl)-L-amino acid (R01262, EC 2.3.2.2). Catalysed by gamma-glutamyltranspeptidase / glutathione hydrolase: ggt.
- RX + Glutathione => R-S-Glutathione. RX + Glutathione <=> Halide + R-S-Glutathione (R03522, EC 2.5.1.18). Catalysed by glutathione S-transferase: AK823_02395, AK823_03885, AK823_05220, AK823_05655, AK823_08700, AK823_10560, AK823_12120.
- R-S-Glutathione => R-S-Cysteinylglycine + L-Glutamate. R-S-Glutathione + H2O <=> R-S-Cysteinylglycine + L-Glutamate (R03916, EC 2.3.2.2). Catalysed by gamma-glutamyltranspeptidase / glutathione hydrolase: ggt.
- R-S-Cysteinylglycine => S-Substituted L-cysteine + Glycine. R-S-Cysteinylglycine + H2O <=> S-Substituted L-cysteine + Glycine (R04951, EC 3.4.11.1, 3.4.11.2). Catalysed by leucyl aminopeptidase: AK823_00280; aminopeptidase N: AK823_05785.
- NADP+ => NADPH. Isocitrate + NADP+ <=> 2-Oxoglutarate + CO2 + NADPH + H+ (R00267, EC 1.1.1.42). Catalysed by isocitrate dehydrogenase: AK823_01865, AK823_01870.
- L-Ornithine => Putrescine. L-Ornithine <=> Putrescine + CO2 (R00670, EC 4.1.1.17). Catalysed by ornithine decarboxylase: AK823_00205.

Name of this pathway: Glutathione metabolism - Psychrobacter sp. P2G3
KEGG pathway pspg00480
Class: Metabolism > Metabolism of other amino acids

Modules complete in this genome:
- Glutathione biosynthesis, glutamate => glutathione (M00118)
